Pentose phosphate pathway in Prevotella intermedia 17
Subsystem of AGORA 1.03 Prevotella intermedia 17, a genome-scale metabolic model of Prevotella intermedia 17. It holds 10 reactions and 11 genes.

1. 2-Deoxy-D-ribose-5-phosphate acetaldehyde-lyase (DRPAr)
   2-deoxy-D-ribose 5-phosphate(2-) ⇌ acetaldehyde + Glyceraldehyde 3-phosphate  (cytosol)
   Genes: g.26179.CDS.654

2. Transaldolase (TALA), EC 2.2.1.2
   Glyceraldehyde 3-phosphate + Sedoheptulose 7-phosphate ⇌ D-Erythrose 4-phosphate + D-Fructose 6-phosphate  (cytosol)

3. Sedoheptulose 1,7-bisphosphate D-glyceraldehyde-3-phosphate-lyase (FBA3), EC 4.1.2, 4.1.2.13
   Sedoheptulose 1,7-bisphosphate ⇌ Dihydroxyacetone phosphate + D-Erythrose 4-phosphate  (cytosol)
   Genes: g.26179.CDS.1346

4. Transketolase (TKT2), EC 2.2.1.1
   D-Erythrose 4-phosphate + D-xylulose 5-phosphate(2-) ⇌ D-Fructose 6-phosphate + Glyceraldehyde 3-phosphate  (cytosol)
   Genes: 246198.10.peg.1798

5. Transketolase (TKT1), EC 2.2.1.1
   alpha-D-Ribose 5-phosphate + D-xylulose 5-phosphate(2-) ⇌ Glyceraldehyde 3-phosphate + Sedoheptulose 7-phosphate  (cytosol)
   Genes: 246198.10.peg.1798

6. ATPSedoheptulose 7-phosphate 1-phosphotransferase (PFK_3), EC 2.7.1, 2.7.1.11
   ATP + Sedoheptulose 7-phosphate → ADP + H+ + Sedoheptulose 1,7-bisphosphate  (cytosol)
   Genes: ((g.26179.CDS.2348)) or ((g.26179.CDS.351 or g.26179.CDS.245))

7. Phosphopentomutase (PPM), EC 5.4.2, 5.4.2.2, 5.4.2.7
   alpha-D-Ribose 1-phosphate ⇌ alpha-D-Ribose 5-phosphate  (cytosol)
   Genes: g.26179.CDS.1279

8. Phosphoribosylpyrophosphate Synthetase (PRPPS), EC 2.7.6.1
   ATP + alpha-D-Ribose 5-phosphate ⇌ AMP + H+ + 5-Phospho-alpha-D-ribose 1-diphosphate  (cytosol)
   Genes: g.26179.CDS.2156

9. Ribose-5-Phosphate Isomerase (RPI), EC 5.3.1.6
   alpha-D-Ribose 5-phosphate ⇌ D-ribulose 5-phosphate(2-)  (cytosol)
   Genes: 246198.10.peg.1797

10. Ribulose 5-Phosphate 3-Epimerase (RPE), EC 5.1.3.1
   D-ribulose 5-phosphate(2-) ⇌ D-xylulose 5-phosphate(2-)  (cytosol)
   Genes: ((g.26179.CDS.2171)) or ((g.26179.CDS.2070))